Pathway: Ubiquinone and other terpenoid-quinone biosynthesis - Oryza sativa japonica (Japanese rice) (RAPDB)
KEGG pathway dosa00130
Organism: Oryza sativa japonica (Japanese rice) (RAPDB) (Eukaryotes > Plants > Monocots > Grass family)
Projected from a reference pathway through KEGG orthologs, so not all of it need apply to this organism.
Class: Metabolism > Metabolism of cofactors and vitamins

Ubiquinone (UQ), also called coenzyme Q, and plastoquinone (PQ) are electron carriers in oxidative phosphorylation and photosynthesis, respectively. The quinoid nucleus of ubiquinone is derived from the shikimate pathway; 4-hydroxybenzoate is directly formed from chorismate in bacteria, while it can be formed from either chorismate or tyrosine in yeast. The following biosynthesis of terpenoid moiety involves reactions of prenylation, decarboxylation, and three hydroxylations alternating with three methylations. The order of these reactions are somewhat different between bacteria and yeast. Phylloquinone (vitamin K1), menaquinone (vitamin K2), and tocopherol (vitamin E) are fat-soluble vitamins. Phylloquinone is a compound present in all photosynthetic plants serving as a cofactor for photosystem I-mediated electron transport. Menaquinone is an obligatory component of the electron-transfer pathway in bacteria.

[Tocopherol/tocotorienol biosynthesis, homogentisate + phytyl/geranylgeranyl-PP => tocopherol/tocotorienol (module M00112, complete in this genome)]
1) Phytyl diphosphate + Homogentisate => 2-Methyl-6-phytylquinol. Phytyl diphosphate + Homogentisate <=> 2-Methyl-6-phytylquinol + Diphosphate + CO2 (R07500, EC 2.5.1.115). Catalysed by homogentisate phytyltransferase / homogentisate geranylgeranyltransferase: Os06g0646900.
2) 2-Methyl-6-phytylquinol => 2,3-Dimethyl-5-phytylquinol. 2-Methyl-6-phytylquinol + S-Adenosyl-L-methionine <=> 2,3-Dimethyl-5-phytylquinol + S-Adenosyl-L-homocysteine (R07501, EC 2.1.1.295). Catalysed by MPBQ/MSBQ methyltransferase: (RAP-DB) Os12g0615400 (Os12g0615400).
3) 2,3-Dimethyl-5-phytylquinol <=> gamma-Tocopherol (R07502, EC 5.5.1.24). Catalysed by tocopherol cyclase: (RAP-DB) Os02g0276500 (Os02g0276500).
4) gamma-Tocopherol => alpha-Tocopherol. S-Adenosyl-L-methionine + gamma-Tocopherol <=> S-Adenosyl-L-homocysteine + alpha-Tocopherol (R07236, EC 2.1.1.95). Catalysed by tocopherol O-methyltransferase: (RAP-DB) Os02g0701600 (Os02g0701600).
5) From the product of step 1: 2-Methyl-6-phytylquinol <=> delta-Tocopherol (R07503, EC 5.5.1.24). Catalysed by tocopherol cyclase: (RAP-DB) Os02g0276500.
6) delta-Tocopherol => beta-Tocopherol. delta-Tocopherol + S-Adenosyl-L-methionine <=> beta-Tocopherol + S-Adenosyl-L-homocysteine (R07504, EC 2.1.1.95). Catalysed by tocopherol O-methyltransferase: (RAP-DB) Os02g0701600.
7) From the substrate of step 1: Geranylgeranyl diphosphate + Homogentisate => 6-Geranylgeranyl-2-methylbenzene-1,4-diol. Geranylgeranyl diphosphate + Homogentisate <=> Diphosphate + 6-Geranylgeranyl-2-methylbenzene-1,4-diol + CO2 (R10708, EC 2.5.1.116). Catalysed by homogentisate phytyltransferase / homogentisate geranylgeranyltransferase: Os06g0646900.
8) 6-Geranylgeranyl-2-methylbenzene-1,4-diol => 6-Geranylgeranyl-2,3-dimethylbenzene-1,4-diol. S-Adenosyl-L-methionine + 6-Geranylgeranyl-2-methylbenzene-1,4-diol <=> S-Adenosyl-L-homocysteine + 6-Geranylgeranyl-2,3-dimethylbenzene-1,4-diol (R10710, EC 2.1.1.295). Catalysed by MPBQ/MSBQ methyltransferase: (RAP-DB) Os12g0615400.
9) 6-Geranylgeranyl-2,3-dimethylbenzene-1,4-diol => gamma-Tocotrienol. gamma-Tocotrienol <=> 6-Geranylgeranyl-2,3-dimethylbenzene-1,4-diol (R10624, EC 5.5.1.24). Catalysed by tocopherol cyclase: (RAP-DB) Os02g0276500.
10) gamma-Tocotrienol => alpha-Tocotrienol. S-Adenosyl-L-methionine + gamma-Tocotrienol <=> S-Adenosyl-L-homocysteine + alpha-Tocotrienol (R10491, EC 2.1.1.95). Catalysed by tocopherol O-methyltransferase: (RAP-DB) Os02g0701600.
11) From the product of step 7: 6-Geranylgeranyl-2-methylbenzene-1,4-diol => delta-Tocotrienol. delta-Tocotrienol <=> 6-Geranylgeranyl-2-methylbenzene-1,4-diol (R10623, EC 5.5.1.24). Catalysed by tocopherol cyclase: (RAP-DB) Os02g0276500.
12) delta-Tocotrienol => beta-Tocotrienol. S-Adenosyl-L-methionine + delta-Tocotrienol <=> S-Adenosyl-L-homocysteine + beta-Tocotrienol (R10492, EC 2.1.1.95). Catalysed by tocopherol O-methyltransferase: (RAP-DB) Os02g0701600.

[Plastoquinone biosynthesis, homogentisate + solanesyl-PP => plastoquinol (module M00933, complete in this genome)]
1) Homogentisate + all-trans-Nonaprenyl diphosphate => 2-Methyl-6-solanyl-1,4-benzoquinol. Homogentisate + all-trans-Nonaprenyl diphosphate <=> 2-Methyl-6-solanyl-1,4-benzoquinol + Diphosphate + CO2 (R08782, EC 2.5.1.117). Catalysed by homogentisate solanesyltransferase: (RAP-DB) Os07g0576000 (Os07g0576000).
2) 2-Methyl-6-solanyl-1,4-benzoquinol => Plastoquinol-9. S-Adenosyl-L-methionine + 2-Methyl-6-solanyl-1,4-benzoquinol <=> S-Adenosyl-L-homocysteine + Plastoquinol-9 (R10709, EC 2.1.1.295). Catalysed by MPBQ/MSBQ methyltransferase: (RAP-DB) Os12g0615400.

[Ubiquinone biosynthesis, eukaryotes, 4-hydroxybenzoate + polyprenyl-PP => ubiquinone (module M00128, partly present)]
1) 4-Hydroxybenzoate + all-trans-Polyprenyl diphosphate => 4-Hydroxy-3-polyprenylbenzoate. all-trans-Polyprenyl diphosphate + 4-Hydroxybenzoate <=> 4-Hydroxy-3-polyprenylbenzoate + Diphosphate (R05000, EC 2.5.1.39). Catalysed by 4-hydroxybenzoate polyprenyltransferase: (RAP-DB) Os08g0322600 (Os08g0322600), (RAP-DB) Os08g0388900 (Os08g0388900).
2) 4-Hydroxy-3-polyprenylbenzoate => 3,4-Dihydroxy-5-polyprenylbenzoate. 4-Hydroxy-3-polyprenylbenzoate + 2 Reduced [2Fe-2S] ferredoxin + Oxygen + 2 H+ <=> 3,4-Dihydroxy-5-polyprenylbenzoate + 2 Oxidized [2Fe-2S] ferredoxin + H2O (R08770, EC 1.14.15.45). Catalysed by 4-hydroxy-3-polyprenylbenzoate 5-hydroxylase / 2-methoxy-6-polyprenylphenol 4-hydroxylase: The start codon is not identified. (Os03g0839100).
3) 3,4-Dihydroxy-5-polyprenylbenzoate => 3-Methoxy-4-hydroxy-5-polyprenylbenzoate. 3,4-Dihydroxy-5-polyprenylbenzoate + S-Adenosyl-L-methionine <=> 3-Methoxy-4-hydroxy-5-polyprenylbenzoate + S-Adenosyl-L-homocysteine (R08771, EC 2.1.1.114). Catalysed by polyprenyldihydroxybenzoate methyltransferase / 3-demethylubiquinol 3-O-methyltransferase: (RAP-DB) Os06g0152300 (Os06g0152300).
4) 3-Methoxy-4-hydroxy-5-polyprenylbenzoate => 2-Polyprenyl-6-methoxyphenol. 3-Methoxy-4-hydroxy-5-polyprenylbenzoate <=> 2-Polyprenyl-6-methoxyphenol + CO2 (R08772, EC 4.1.1.130). Catalysed by 4-hydroxy-3-methoxy-5-polyprenylbenzoate decarboxylase: Os04g0674200, Os05g0188800.
5) 2-Polyprenyl-6-methoxyphenol => 2-Methoxy-6-all-trans-polyprenyl-1,4-benzoquinol. 2-Polyprenyl-6-methoxyphenol + 2 Reduced [2Fe-2S] ferredoxin + Oxygen + 2 H+ <=> 2-Methoxy-6-all-trans-polyprenyl-1,4-benzoquinol + 2 Oxidized [2Fe-2S] ferredoxin + H2O (R13426, EC 1.14.15.46). Catalysed by 4-hydroxy-3-polyprenylbenzoate 5-hydroxylase / 2-methoxy-6-polyprenylphenol 4-hydroxylase: The start codon is not identified..
6) 2-Methoxy-6-all-trans-polyprenyl-1,4-benzoquinol => 5-Methoxy-2-methyl-3-(all-trans-polyprenyl)benzene-1,4-diol. S-Adenosyl-L-methionine + 2-Methoxy-6-all-trans-polyprenyl-1,4-benzoquinol <=> S-Adenosyl-L-homocysteine + 5-Methoxy-2-methyl-3-(all-trans-polyprenyl)benzene-1,4-diol (R09737, EC 2.1.1.201). Catalysed by 2-methoxy-6-polyprenyl-1,4-benzoquinol methylase: (RAP-DB) Os01g0976600 (Os01g0976600).
7) 5-Methoxy-2-methyl-3-(all-trans-polyprenyl)benzene-1,4-diol <=> 2-Polyprenyl-3-methyl-6-methoxy-1,4-benzoquinone. Reaction R13456. No gene is listed for this step.
8) 2-Polyprenyl-3-methyl-6-methoxy-1,4-benzoquinone => 2-Polyprenyl-3-methyl-5-hydroxy-6-methoxy-1,4-benzoquinone. Reaction R13408. No gene is listed for this step.
9) 2-Polyprenyl-3-methyl-5-hydroxy-6-methoxy-1,4-benzoquinone <=> Ubiquinone. 2-Polyprenyl-3-methyl-5-hydroxy-6-methoxy-1,4-benzoquinone + S-Adenosyl-L-methionine <=> Ubiquinone + S-Adenosyl-L-homocysteine (R08781, EC 2.1.1.64). Catalysed by polyprenyldihydroxybenzoate methyltransferase / 3-demethylubiquinol 3-O-methyltransferase: (RAP-DB) Os06g0152300.

[Further reactions]
2-Succinylbenzoyl-CoA <=> 1,4-Dihydroxy-2-naphthoyl-CoA. 2-Succinylbenzoyl-CoA <=> 1,4-Dihydroxy-2-naphthoyl-CoA + H2O (R07263, EC 4.1.3.36). Catalysed by naphthoate synthase: (RAP-DB) Os01g0662700 (Os01g0662700).
1,4-Dihydroxy-2-naphthoyl-CoA => 1,4-Dihydroxy-2-naphthoate. 1,4-Dihydroxy-2-naphthoyl-CoA + H2O <=> 1,4-Dihydroxy-2-naphthoate + CoA (R07262, EC 3.1.2.28). Catalysed by 1,4-dihydroxy-2-naphthoyl-CoA hydrolase: (RAP-DB) Os03g0691400 (Os03g0691400), (RAP-DB) Os05g0137700 (Os05g0137700).
2-Carboxy-1,4-naphthoquinone + Phytyl diphosphate => 2-Phytyl-1,4-naphthoquinone. Phytyl diphosphate + 2-Carboxy-1,4-naphthoquinone <=> 2-Phytyl-1,4-naphthoquinone + Diphosphate + CO2 (R12255, EC 2.5.1.130). Catalysed by 2-carboxy-1,4-naphthoquinone phytyltransferase: (RAP-DB) Os03g0190100 (Os03g0190100).
2-Phytyl-1,4-naphthoquinone => Demethylphylloquinol. 2-Phytyl-1,4-naphthoquinone + NADPH + H+ <=> Demethylphylloquinol + NADP+ (R11061, EC 1.6.5.12). Catalysed by demethylphylloquinone reductase: (RAP-DB) Os06g0214900 (Os06g0214900).
Phylloquinone => Phylloquinol. Phylloquinone + NADH + H+ <=> Phylloquinol + NAD+ (R03816, EC 1.6.5.2). Catalysed by NAD(P)H dehydrogenase (quinone): (RAP-DB) Os01g0784800 (Os01g0784800), (RAP-DB) Os03g0748500 (Os03g0748500), (RAP-DB) Os05g0501300 (Os05g0501300), (RAP-DB) Os08g0139200 (Os08g0139200).
Menaquinone => Menaquinol. Menaquinone + H+ + NADH <=> Menaquinol + NAD+ (R02964, EC 1.6.5.2). Catalysed by NAD(P)H dehydrogenase (quinone): (RAP-DB) Os01g0784800, (RAP-DB) Os03g0748500, (RAP-DB) Os05g0501300, (RAP-DB) Os08g0139200.
L-Tyrosine => 3-(4-Hydroxyphenyl)pyruvate. L-Tyrosine + 2-Oxoglutarate <=> 3-(4-Hydroxyphenyl)pyruvate + L-Glutamate (R00734, EC 2.6.1.5). Catalysed by tyrosine aminotransferase: Os02g0302400, (RAP-DB) Os02g0302700 (Os02g0302700), (RAP-DB) Os06g0345200 (Os06g0345200), (RAP-DB) Os11g0552000 (Os11g0552000).
3-(4-Hydroxyphenyl)pyruvate => Homogentisate. 3-(4-Hydroxyphenyl)pyruvate + Oxygen <=> Homogentisate + CO2 (R02521, EC 1.13.11.27). Catalysed by 4-hydroxyphenylpyruvate dioxygenase: (RAP-DB) Os02g0168100 (Os02g0168100).
4-Coumarate => p-Coumaroyl-CoA. ATP + 4-Coumarate + CoA <=> AMP + Diphosphate + p-Coumaroyl-CoA (R01616, EC 6.2.1.12). Catalysed by 4-coumarate--CoA ligase: Os02g0177600, Os02g0697400, Os04g0310700, Os06g0656500, Os07g0280200, Os08g0143300, Os08g0245200, Os08g0448000, Os10g0578950.
2-Hexaprenyl-3-methyl-5-hydroxy-6-methoxy-1,4-benzoquinone => Ubiquinone. 2-Hexaprenyl-3-methyl-5-hydroxy-6-methoxy-1,4-benzoquinone + S-Adenosyl-L-methionine <=> Ubiquinone-6 + S-Adenosyl-L-homocysteine (R02175, EC 2.1.1.64). Catalysed by polyprenyldihydroxybenzoate methyltransferase / 3-demethylubiquinol 3-O-methyltransferase: (RAP-DB) Os06g0152300.
trans-Cinnamate => 4-Coumarate. trans-Cinnamate + [Reduced NADPH---hemoprotein reductase] + Oxygen <=> 4-Coumarate + [Oxidized NADPH---hemoprotein reductase] + H2O (R02253, EC 1.14.14.91). Catalysed by trans-cinnamate 4-monooxygenase: Os01g0820000, Os02g0467000, Os02g0467600, Os05g0320700.
S-Adenosyl-L-methionine + 3-Demethylubiquinone-9 <=> S-Adenosyl-L-homocysteine + Ubiquinone-9 (R07235, EC 2.1.1.64). Catalysed by polyprenyldihydroxybenzoate methyltransferase / 3-demethylubiquinol 3-O-methyltransferase: (RAP-DB) Os06g0152300.
2-Polyprenyl-6-methoxyphenol + Oxygen <=> 2-Polyprenyl-6-methoxy-1,4-benzoquinone + H2O (R08773, EC 1.14.13.-). Catalysed by 4-hydroxy-3-polyprenylbenzoate 5-hydroxylase / 2-methoxy-6-polyprenylphenol 4-hydroxylase: The start codon is not identified..
2-Polyprenyl-6-methoxy-1,4-benzoquinone + S-Adenosyl-L-methionine <=> 2-Polyprenyl-3-methyl-6-methoxy-1,4-benzoquinone + S-Adenosyl-L-homocysteine (R08774). Catalysed by 2-methoxy-6-polyprenyl-1,4-benzoquinol methylase: (RAP-DB) Os01g0976600.

[Compounds on the reference map, across all species]
L-Tyrosine; 4-Hydroxybenzoate; p-Coumaroyl-CoA; Chorismate; Geranyl diphosphate; Geranylgeranyl diphosphate; Ubiquinol; trans-Cinnamate; Homogentisate; 4-Coumarate; Menaquinone; Isochorismate; 3-(4-Hydroxyphenyl)pyruvate; Phylloquinone; alpha-Tocopherol; gamma-Tocopherol; 2-Succinylbenzoate; 4-Hydroxybenzoyl-CoA; 2-Succinylbenzoyl-CoA; Phylloquinol; 1,4-Dihydroxy-2-naphthoate; (R)-3-(4-Hydroxyphenyl)lactate; 4-(beta-D-Glucosyloxy)benzoate; all-trans-Nonaprenyl diphosphate; Phytyl diphosphate; 2-Polyprenylphenol; (1R,6R)-6-Hydroxy-2-succinylcyclohexa-2,4-diene-1-carboxylate; Menaquinol; all-trans-Polyprenyl diphosphate; 4-Hydroxy-3-polyprenylbenzoate; Vitamin K1 epoxide; Spirodilactone; Geranylhydroquinone; 2-Phytyl-1,4-naphthoquinone; delta-Tocopherol; beta-Tocopherol; alpha-Tocotrienol; beta-Tocotrienol; gamma-Tocotrienol; delta-Tocotrienol; 1,4-Dihydroxy-2-naphthoyl-CoA; 2-Methyl-6-phytylquinol; 2,3-Dimethyl-5-phytylquinol; 2-Succinyl-5-enolpyruvyl-6-hydroxy-3-cyclohexene-1-carboxylate; Plastoquinol-9; Futalosine; Dehypoxanthine futalosine; Cyclic dehypoxanthine futalosine; 1,4-Dihydroxy-6-naphthoate; Shikonin; 2-Polyprenyl-6-hydroxyphenol; 2-Polyprenyl-6-methoxyphenol; 3,4-Dihydroxy-5-polyprenylbenzoate; 3-Methoxy-4-hydroxy-5-polyprenylbenzoate; 2-Methyl-6-solanyl-1,4-benzoquinol; Geranyl-hydroxybenzoate; 3''-Hydroxy-geranylhydroquinone; Deoxyshikonin; Dihydroechinofuran; Dihydroshikonofuran; Demethylmenaquinol; 2-Methoxy-6-all-trans-polyprenyl-1,4-benzoquinol; 5-Methoxy-2-methyl-3-(all-trans-polyprenyl)benzene-1,4-diol; 2,3-Epoxymenaquinone; 6-Geranylgeranyl-2-methylbenzene-1,4-diol; 6-Geranylgeranyl-2,3-dimethylbenzene-1,4-diol; 3-[(1-Carboxyvinyl)oxy]benzoate; 6-Amino-6-deoxyfutalosine; Demethylphylloquinol; 3-Demethylubiquinol; 2-Carboxy-1,4-naphthoquinone

[Modules complete in this genome]
Tocopherol/tocotorienol biosynthesis, homogentisate + phytyl/geranylgeranyl-PP => tocopherol/tocotorienol (M00112)
Plastoquinone biosynthesis, homogentisate + solanesyl-PP => plastoquinol (M00933)

[Related pathways]
Oxidative phosphorylation; Phenylalanine, tyrosine and tryptophan biosynthesis; Terpenoid backbone biosynthesis; Phenylpropanoid biosynthesis

[References]
Ward MJ et al. A derivative of the menaquinone precursor 1,4-dihydroxy-2-naphthoate is involved in the reductive transformation of carbon tetrachloride by aerobically grown Shewanella oneidensis MR-1. Appl Microbiol Biotechnol 63:571-7 (2004) doi:10.1007/s00253-003-1407-3
Monzingo AF et al. The X-ray structure of Escherichia coli RraA (MenG), A protein inhibitor of RNA processing. J Mol Biol 332:1015-24 (2003) doi:10.1016/S0022-2836(03)00970-7
Johnson TW et al. Recruitment of a foreign quinone into the A1 site of photosystem I. In vivo replacement of plastoquinone-9 by media-supplemented naphthoquinones in phylloquinone biosynthetic pathway mutants of Synechocystis sp. PCC 6803. J Biol Chem 276:39512-21 (2001) doi:10.1074/jbc.M104040200
Wade Johnson T et al. The menD and menE homologs code for 2-succinyl-6-hydroxyl-2,4-cyclohexadiene-1-carboxylate synthase and O-succinylbenzoic acid-CoA synthase in the phylloquinone biosynthetic pathway of Synechocystis sp. PCC 6803. Biochim Biophys Acta 1557:67-76 (2003) doi:10.1016/S0005-2728(02)00396-1
Gin P et al. The Saccharomyces cerevisiae COQ6 gene encodes a mitochondrial flavin-dependent monooxygenase required for coenzyme Q biosynthesis. J Biol Chem 278:25308-16 (2003) doi:10.1074/jbc.M303234200
Jiang M et al. Identification and Characterization of (1R,6R)-2-Succinyl-6-hydroxy-2,4-cyclohexadiene-1-carboxylate Synthase in the Menaquinone Biosynthesis of Escherichia coli. Biochemistry 47:3426-34 (2008) doi:10.1021/bi7023755
Jiang M et al. Menaquinone biosynthesis in Escherichia coli: identification of 2-succinyl-5-enolpyruvyl-6-hydroxy-3-cyclohexene-1-carboxylate as a novel intermediate and re-evaluation of MenD activity. Biochemistry 46:10979-89 (2007) doi:10.1021/bi700810x
Jiang M et al. Determination of the stereochemistry of 2-succinyl-5-enolpyruvyl-6-hydroxy-3- cyclohexene-1-carboxylate, a key intermediate in menaquinone biosynthesis. Org Lett 9:4765-7 (2007) doi:10.1021/ol702126m
Hiratsuka T et al. An alternative menaquinone biosynthetic pathway operating in microorganisms. Science 321:1670-3 (2008) doi:10.1126/science.1160446
Loscher R and Heide L. Biosynthesis of p-Hydroxybenzoate from p-Coumarate and p-Coumaroyl-Coenzyme A in Cell-Free Extracts of Lithospermum erythrorhizon Cell Cultures. Plant Physiol 106:271-279 (1994) doi:10.1104/pp.106.1.271
Meganathan R. Ubiquinone biosynthesis in microorganisms. FEMS Microbiol Lett 203:131-9 (2001) doi:10.1111/j.1574-6968.2001.tb10831.x
Cheng Z et al. Highly divergent methyltransferases catalyze a conserved reaction in tocopherol and plastoquinone synthesis in cyanobacteria and photosynthetic eukaryotes. Plant Cell 15:2343-56 (2003) doi:10.1105/tpc.013656
Sadre R et al. Characterization of homogentisate prenyltransferases involved in plastoquinone-9 and tocochromanol biosynthesis. FEBS Lett 580:5357-62 (2006) doi:10.1016/j.febslet.2006.09.002
Hofius D and Sonnewald U. Vitamin E biosynthesis: biochemistry meets cell biology. Trends Plant Sci 8:6-8 (2003) doi:10.1016/S1360-1385(02)00002-X
Kawamukai M. Biosynthesis, bioproduction and novel roles of ubiquinone. J Biosci Bioeng 94:511-7 (2002) doi:10.1016/S1389-1723(02)80188-8
Tie JK et al. Functional study of the vitamin K cycle in mammalian cells. Blood 117:2967-74 (2011) doi:10.1182/blood-2010-08-304303
Zhou L et al. The diffusible factor synthase XanB2 is a bifunctional chorismatase that links the shikimate pathway to ubiquinone and xanthomonadins biosynthetic pathways. Mol Microbiol 87:80-93 (2013) doi:10.1111/mmi.12084
